One subsystem of EDA (YiannisVasilas/Project), a genome-scale metabolic model of an organism or community that the file does not name: 26 reactions and 67 genes.
The model file names no subsystems; reactions are grouped by the subsystem or pathway that their identifiers have in BiGG, VMH, KEGG or MetaCyc, so a group may be only a fragment of its pathway.

reaction | equation | compartment | EC | gene rule | PMID
enoyl-[acyl-carrier-protein] reductase [NADH] | But-2-enoyl-[acyl-carrierprotein] + H + NADH => Butyryl-[acp] + NAD | cytosol | 2.3.1.- | 11_46 | -
3-oxoacyl-[acyl-carrier-protein] synthase I | Butyryl-[acp] + Malonyl-[acyl-carrierprotein] <=> 3-Oxohexanoyl-[acp] + Acyl-carrierprotein + CO2 | cytosol | 2.3.1.86 | 118_12 or 128_37 or 112_38 | -
3-oxoacyl-[acyl-carrier-protein] reductase | (R)-3-Hydroxyhexanoyl-[acp] + NADP <=> 3-Oxohexanoyl-[acp] + H + NADPH | cytosol | 1.1.1.100, 2.3.1.-, 2.3.1.85 | 74_20 or 118_14 or 127_119 or 139_4 or 139_5 or 73_4 or 69_12 or 69_56 or 131_70 or 69_13 or 69_58 or 113_60 or 88_10 or 113_82 or 133_74 or 105_32 or 105_17 or 127_114 or 112_168 or 71_42 or 107_107 or 128_54 or 65_8 or 69_61 or 133_81 or 73_80 or 112_44 or 73_113 or 113_79 or 109_102 or 44_20 or 136_14 or 87_27 or 69_47 or 113_71 or 65_33 or 73_112 or 114_29 or 107_117 or 105_40 | -
3-oxoacyl-[acyl-carrier-protein] synthase III | Acetyl-[acyl-carrierprotein] + Malonyl-[acyl-carrierprotein] <=> Acyl-carrierprotein + Acetoacetyl-[acp] + CO2 | cytosol | 2.3.1.-, 2.3.1.179, 2.3.1.180 | 111_113 or 44_21 | -
3-oxoacyl-[acyl-carrier-protein] synthase III | Acyl-carrierprotein + Acetyl-CoA + H <=> Acetyl-[acyl-carrierprotein] + CoA | cytosol | 2.3.1.-, 2.3.1.179, 2.3.1.180 | 111_113 or 44_21 | -
[Acyl-carrier-protein] S-malonyltransferase | Acyl-carrierprotein + Malonyl-CoA <=> CoA + Malonyl-[acyl-carrierprotein] | cytosol | 2.3.1.-, 2.3.1.0, 2.3.1.39 | 73_113 or 107_41 or 141_29 or 73_112 or 111_42 | -
3-oxoacyl-[acyl-carrier-protein] synthase I | Hexanoyl-[acp] + Malonyl-[acyl-carrierprotein] <=> 3-Oxooctanoyl-[acp] + Acyl-carrierprotein + CO2 | cytosol | 2.3.1.86 | 118_12 or 128_37 or 112_38 | -
3-oxoacyl-[acyl-carrier-protein] reductase | (3R)-3-Hydroxyoctanoyl-[acyl-carrierprotein] + NADP <=> 3-Oxooctanoyl-[acp] + H + NADPH | cytosol | 1.1.1.100, 2.3.1.-, 2.3.1.85 | 74_20 or 118_14 or 127_119 or 139_4 or 139_5 or 73_4 or 69_12 or 69_56 or 131_70 or 69_13 or 69_58 or 113_60 or 88_10 or 113_82 or 133_74 or 105_32 or 105_17 or 127_114 or 112_168 or 71_42 or 107_107 or 128_54 or 65_8 or 69_61 or 133_81 or 73_80 or 112_44 or 73_113 or 113_79 or 109_102 or 44_20 or 136_14 or 87_27 or 69_47 or 113_71 or 65_33 or 73_112 or 114_29 or 107_117 or 105_40 | -
3-oxoacyl-[acyl-carrier-protein] synthase I | Malonyl-[acyl-carrierprotein] + Octanoyl-[acp] <=> 3-Oxodecanoyl-[acp] + Acyl-carrierprotein + CO2 | cytosol | 2.3.1.86 | 118_12 or 128_37 or 112_38 | -
3-oxoacyl-[acyl-carrier-protein] reductase | (3R)-3-Hydroxydecanoyl-[acyl-carrierprotein] + NADP <=> 3-Oxodecanoyl-[acp] + H + NADPH | cytosol | 1.1.1.100, 2.3.1.-, 2.3.1.85 | 74_20 or 118_14 or 127_119 or 139_4 or 139_5 or 73_4 or 69_12 or 69_56 or 131_70 or 69_13 or 69_58 or 113_60 or 88_10 or 113_82 or 133_74 or 105_32 or 105_17 or 127_114 or 112_168 or 71_42 or 107_107 or 128_54 or 65_8 or 69_61 or 133_81 or 73_80 or 112_44 or 73_113 or 113_79 or 109_102 or 44_20 or 136_14 or 87_27 or 69_47 or 113_71 or 65_33 or 73_112 or 114_29 or 107_117 or 105_40 | -
3-oxoacyl-[acyl-carrier-protein] synthase I | Decanoyl-[acp] + Malonyl-[acyl-carrierprotein] <=> 3-Oxododecanoyl-[acp] + Acyl-carrierprotein + CO2 | cytosol | 2.3.1.86 | 118_12 or 128_37 or 112_38 | -
3-oxoacyl-[acyl-carrier-protein] reductase | (R)-3-Hydroxydodecanoyl-[acp] + NADP <=> 3-Oxododecanoyl-[acp] + H + NADPH | cytosol | 1.1.1.100, 2.3.1.-, 2.3.1.85 | 74_20 or 118_14 or 127_119 or 139_4 or 139_5 or 73_4 or 69_12 or 69_56 or 131_70 or 69_13 or 69_58 or 113_60 or 88_10 or 113_82 or 133_74 or 105_32 or 105_17 or 127_114 or 112_168 or 71_42 or 107_107 or 128_54 or 65_8 or 69_61 or 133_81 or 73_80 or 112_44 or 73_113 or 113_79 or 109_102 or 44_20 or 136_14 or 87_27 or 69_47 or 113_71 or 65_33 or 73_112 or 114_29 or 107_117 or 105_40 | -
3-oxoacyl-[acyl-carrier-protein] synthase I | Dodecanoyl-[acyl-carrierprotein] + Malonyl-[acyl-carrierprotein] <=> 3-Oxotetradecanoyl-[acp] + Acyl-carrierprotein + CO2 | cytosol | 2.3.1.86 | 118_12 or 128_37 or 112_38 | -
3-oxoacyl-[acyl-carrier-protein] reductase | (3R)-3-Hydroxytetradecanoyl-[acyl-carrierprotein] + NADP <=> 3-Oxotetradecanoyl-[acp] + H + NADPH | cytosol | 1.1.1.100, 2.3.1.-, 2.3.1.85 | 74_20 or 118_14 or 127_119 or 139_4 or 139_5 or 73_4 or 69_12 or 69_56 or 131_70 or 69_13 or 69_58 or 113_60 or 88_10 or 113_82 or 133_74 or 105_32 or 105_17 or 127_114 or 112_168 or 71_42 or 107_107 or 128_54 or 65_8 or 69_61 or 133_81 or 73_80 or 112_44 or 73_113 or 113_79 or 109_102 or 44_20 or 136_14 or 87_27 or 69_47 or 113_71 or 65_33 or 73_112 or 114_29 or 107_117 or 105_40 | -
3-oxoacyl-[acyl-carrier-protein] synthase I | Malonyl-[acyl-carrierprotein] + Tetradecanoyl-[acp] <=> 3-Oxohexadecanoyl-[acp] + Acyl-carrierprotein + CO2 | cytosol | 2.3.1.86 | 118_12 or 128_37 or 112_38 | -
3-oxoacyl-[acyl-carrier-protein] reductase | (3R)-3-Hydroxypalmitoyl-[acyl-carrierprotein] + NADP <=> 3-Oxohexadecanoyl-[acp] + H + NADPH | cytosol | 1.1.1.100, 2.3.1.-, 2.3.1.85 | 74_20 or 118_14 or 127_119 or 139_4 or 139_5 or 73_4 or 69_12 or 69_56 or 131_70 or 69_13 or 69_58 or 113_60 or 88_10 or 113_82 or 133_74 or 105_32 or 105_17 or 127_114 or 112_168 or 71_42 or 107_107 or 128_54 or 65_8 or 69_61 or 133_81 or 73_80 or 112_44 or 73_113 or 113_79 or 109_102 or 44_20 or 136_14 or 87_27 or 69_47 or 113_71 or 65_33 or 73_112 or 114_29 or 107_117 or 105_40 | -
3-oxoacyl-[acyl-carrier-protein] reductase | (3R)-3-Hydroxybutanoyl-[acyl-carrierprotein] + NADP <=> Acetoacetyl-[acp] + H + NADPH | cytosol | 1.1.1.100, 2.3.1.-, 2.3.1.85 | 74_20 or 118_14 or 127_119 or 139_4 or 139_5 or 73_4 or 69_12 or 69_56 or 131_70 or 69_13 or 69_58 or 113_60 or 88_10 or 113_82 or 133_74 or 105_32 or 105_17 or 127_114 or 112_168 or 71_42 or 107_107 or 128_54 or 65_8 or 69_61 or 133_81 or 73_80 or 112_44 or 73_113 or 113_79 or 109_102 or 44_20 or 136_14 or 87_27 or 69_47 or 113_71 or 65_33 or 73_112 or 114_29 or 107_117 or 105_40 | -
enoyl-[acyl-carrier-protein] reductase [NADH] | H + NADH + trans-Hex-2-enoyl-[acp] => Hexanoyl-[acp] + NAD | cytosol | 2.3.1.- | 11_46 | -
enoyl-[acyl-carrier-protein] reductase [NADH] | H + NADH + trans-Oct-2-enoyl-[acp] => NAD + Octanoyl-[acp] | cytosol | 2.3.1.- | 11_46 | -
enoyl-[acyl-carrier-protein] reductase [NADH] | H + NADH + trans-Dodec-2-enoyl-[acp] => Dodecanoyl-[acyl-carrierprotein] + NAD | cytosol | 2.3.1.- | 11_46 | -
enoyl-[acyl-carrier-protein] reductase [NADH] | H + NADH + trans-Tetradec-2-enoyl-[acp] => Tetradecanoyl-[acp] + NAD | cytosol | 2.3.1.- | 11_46 | -
3-hydroxydecanoyl-(acyl carrier protein) dehydratase | (3R)-3-Hydroxydecanoyl-[acyl-carrierprotein] <=> H2O + trans-Dec-2-enoyl-[acp] | cytosol | 2.3.1.-, 2.3.1.85, 2.3.1.86 | - | -
enoyl-[acyl-carrier-protein] reductase [NADH] | H + NADH + trans-Dec-2-enoyl-[acp] => Decanoyl-[acp] + NAD | cytosol | 2.3.1.- | 11_46 | -
long chain acyl-CoA synthetase | ATP + CoA + Hexadecanoicacid => AMP + Palmitoyl-CoA + Diphosphate | cytosol | 6.2.1.3 | 74_21 or 105_66 or 7_12 or 108_2 or 109_11 or 7_3 or 65_7 or 133_3 or 17_1 | -
acetyl-CoA carboxylase carboxyltransferase subunit alpha | Acetyl-CoA + Carboxybiotin-carboxyl-carrierprotein + H <=> Holo-[carboxylase] + Malonyl-CoA | cytosol | 6.4.1.2 | 79_26 or 127_130 or 129_28 or 111_215 or 135_8 or 71_58 or 45_32 or 79_21 or 111_111 | -
acetyl-CoA carboxylase biotin | ATP + Holo-[carboxylase] + HCO3- <=> ADP + Carboxybiotin-carboxyl-carrierprotein + H + Orthophosphate | cytosol | 6.3.4.14, 6.4.1.1 | 111_215 or 135_8 or 71_58 or 79_21 | -

Genes: 11_46, 111_113, 44_21, 74_20, 118_14, 127_119, 139_4, 139_5, 73_4, 69_12, 69_56, 131_70, 69_13, 69_58, 113_60, 88_10, 113_82, 133_74, 105_32, 105_17, 127_114, 112_168, 71_42, 107_107, 128_54, 65_8, 69_61, 133_81, 73_80, 112_44, 73_113, 113_79, 109_102, 44_20, 136_14, 87_27, 69_47, 113_71, 65_33, 73_112, 114_29, 107_117, 105_40, 79_26, 127_130, 129_28, 111_215, 135_8, 71_58, 45_32, 79_21, 111_111, 107_41, 141_29, 111_42, 118_12, 128_37, 112_38, 74_21, 105_66, 7_12, 108_2, 109_11, 7_3, 65_7, 133_3, 17_1

Subsystem: Fatty acid biosynthesis